Path2Models BMID000000140804: Biosynthesis of ansamycins
Organism: Jonesia denitrificans (strain ATCC 14870 / DSM 20603 / CIP 55134)
1 reaction and 1 gene.
The model assigns no subsystems; reactions are grouped by the KEGG pathway of their KEGG reaction, so a group may be only a fragment of its pathway. Arrows are two-way because the pipeline did not curate directions.

1. sedoheptulose-7-phosphate:D-glyceraldehyde-3-phosphate glycolaldehydetransferase (MNXR60191_i), EC 2.2.1.-, 2.2.1.1
   sedoheptulose 7-phosphate(2-) + 1-deoxy-1-imino-D-erythrose 4-phosphate ⇌ 3-amino-3-deoxy-D-fructose 6-phosphate + D-ribose 5-phosphate  (intracellular)
   Genes: Jden_1264